One subsystem of Model Exported from COBRA Toolbox (emilpaulitz/PCM), a genome-scale metabolic model of an organism or community that the file does not name: 39 reactions and 17 genes.

reaction | equation | compartment | EC | gene rule | PMID
N6-(1,2-dicarboxyethyl)AMP AMP-lyase (fumarate-forming) | adenylo-succinate + 1.83415 prot_G00104 => Adenosine 5-monophosphate + Fumarate | chloroplast | 4.3.2.2 | ATTaz_0_1G40910 | -
2-(Nomega-L-arginino)succinate arginine-lyase (fumarate-forming) (reversible) | L-Arginine + 2 H+, proton + Fumarate + 0.00456731 prot_G01317 => N-(L-Arginino)succinate | chloroplast | 4.3.2.1 | ATTaz_0_5G19230 | -
2-(Nomega-L-arginino)succinate arginine-lyase (fumarate-forming) | N-(L-Arginino)succinate + 0.00456731 prot_G01317 => L-Arginine + 2 H+, proton + Fumarate | chloroplast | 4.3.2.1 | ATTaz_0_5G19230 | -
L-glutamate:NAD+ oxidoreductase (transaminating) | Nicotinamide adenine dinucleotide - reduced + alpha-Ketoglutarate, 2-Oxoglutarate + Glutamine + H+, proton + 0.801492 prot_G01307 => 2 Glutamate + Nicotinamide adenine dinucleotide | chloroplast | 1.4.1.14 | ATTaz_0_5G52130 | -
L-glutamate:NAD+ oxidoreductase (deaminating) | H2O, water + Glutamate + Nicotinamide adenine dinucleotide + 0.414779 prot_Q9LV03 => Nicotinamide adenine dinucleotide - reduced + alpha-Ketoglutarate, 2-Oxoglutarate + H+, proton + Ammonia | chloroplast | 1.4.1.14, 1.4.1.2, 1.4.1.3 | At5g53460 | -
L-glutamate:NADP+ oxidoreductase (transaminating) | Nicotinamide adenine dinucleotide phosphate - reduced + alpha-Ketoglutarate, 2-Oxoglutarate + Glutamine + H+, proton + 1.33901 prot_G01307 => Nicotinamide adenine dinucleotide phosphate + 2 Glutamate | chloroplast | 1.4.1.13 | ATTaz_0_5G52130 | -
L-glutamate:NADP+ oxidoreductase (deaminating) | H2O, water + Nicotinamide adenine dinucleotide phosphate + Glutamate + 0.446751 prot_standard => Nicotinamide adenine dinucleotide phosphate - reduced + alpha-Ketoglutarate, 2-Oxoglutarate + H+, proton + Ammonia | chloroplast | 1.4.1.13, 1.4.1.3, 1.4.1.4 | - | -
L-glutamate:NAD+ oxidoreductase (deaminating) (reversible) | Nicotinamide adenine dinucleotide - reduced + alpha-Ketoglutarate, 2-Oxoglutarate + H+, proton + Ammonia + 0.168154 prot_Q9LV03 => H2O, water + Glutamate + Nicotinamide adenine dinucleotide | chloroplast | 1.4.1.14, 1.4.1.2, 1.4.1.3 | At5g53460 | -
carbon-dioxide:ammonia ligase (ADP-forming,carbamate-phosphorylating) | H2O, water + 2 Adenosine 5-triphosphate + CO2, carbon dioxide + Ammonia + 6.30003 prot_Q42601 => 2 Adenosine 5-diphosphate + Orthophosphate + 3 H+, proton + Carbamoyl phosphate | chloroplast | 6.3.4.16 | At1g29900 | -
L-glutamate:NADP+ oxidoreductase (deaminating) (reversible) | Nicotinamide adenine dinucleotide phosphate - reduced + alpha-Ketoglutarate, 2-Oxoglutarate + H+, proton + Ammonia + 0.446751 prot_standard => H2O, water + Nicotinamide adenine dinucleotide phosphate + Glutamate | chloroplast | 1.4.1.13, 1.4.1.3, 1.4.1.4 | - | -
L-glutamine amidohydrolase | H2O, water + Glutamine + 2.95007 prot_G00643 => Glutamate + Ammonia | chloroplast | 1.4.7.1, 2.6.1.85, 6.3.4.2, 6.3.5.5 | ATTaz_0_2G28120 | -
L-glutamate 1-carboxy-lyase (4-aminobutanoate-forming) | Glutamate + H+, proton + 0.446751 prot_standard => 4-Aminobutanoate + CO2, carbon dioxide | chloroplast | 4.1.1.15 | - | -
4-aminobutanoate:2-oxoglutarate aminotransferase | alpha-Ketoglutarate, 2-Oxoglutarate + H+, proton + 4-Aminobutanoate + 0.446751 prot_standard => Glutamate + Succinate semialdehyde | chloroplast | 2.6.1.19 | - | -
L-Aspartate:2-oxoglutarate aminotransferase (reversible) | Glutamate + Oxaloacetate + 0.0205381 prot_G00450 => alpha-Ketoglutarate, 2-Oxoglutarate + Aspartate | chloroplast | 2.6.1.1 | ATTaz_0_2G22020 | -
L-Aspartate:2-oxoglutarate aminotransferase | alpha-Ketoglutarate, 2-Oxoglutarate + Aspartate + 0.0205381 prot_G00450 => Glutamate + Oxaloacetate | chloroplast | 2.6.1.1 | ATTaz_0_2G22020 | -
L-Aspartate:2-oxoglutarate aminotransferase (reversible) | Glutamate + Oxaloacetate + 0.0206248 prot_G01188 => alpha-Ketoglutarate, 2-Oxoglutarate + Aspartate | chloroplast | 2.6.1.1 | ATTaz_0_4G39050 | -
L-Aspartate:2-oxoglutarate aminotransferase | alpha-Ketoglutarate, 2-Oxoglutarate + Aspartate + 0.0206248 prot_G01188 => Glutamate + Oxaloacetate | chloroplast | 2.6.1.1 | ATTaz_0_4G39050 | -
5-phosphoribosylamine:diphosphate phospho-alpha-D-ribosyltransferase (glutamate-amidating) | Diphosphate, Pyrophosphate + Glutamate + 5-phospho-beta-D-ribosylaminium + 0.00689183 prot_G00493 => H2O, water + Glutamine + 5-Phosphoribosyl 1-pyrophosphate | chloroplast | 2.4.2.14 | ATTaz_0_2G16740 | -
L-glutamine amidohydrolase | H2O, water + Glutamine + 5.08203 prot_G00620 => Glutamate + Ammonia | chloroplast | 1.4.7.1, 2.6.1.85, 6.3.4.2, 6.3.5.5 | ATTaz_0_2G40130 | -
5-phosphoribosylamine:diphosphate phospho-alpha-D-ribosyltransferase (glutamate-amidating) | Diphosphate, Pyrophosphate + Glutamate + 5-phospho-beta-D-ribosylaminium + 0.00679554 prot_G01052 => H2O, water + Glutamine + 5-Phosphoribosyl 1-pyrophosphate | chloroplast | 2.4.2.14 | ATTaz_0_4G41920 | -
L-glutamine amidohydrolase | H2O, water + Glutamine + 5.05549 prot_G01238 => Glutamate + Ammonia | chloroplast | 1.4.7.1, 2.6.1.85, 6.3.4.2, 6.3.5.5 | ATTaz_0_5G13060 | -
5-phosphoribosylamine:diphosphate phospho-alpha-D-ribosyltransferase (glutamate-amidating) | Diphosphate, Pyrophosphate + Glutamate + 5-phospho-beta-D-ribosylaminium + 0.00647596 prot_G01193 => H2O, water + Glutamine + 5-Phosphoribosyl 1-pyrophosphate | chloroplast | 2.4.2.14 | ATTaz_0_4G45870 | -
L-glutamine amidohydrolase | H2O, water + Glutamine + 6.92647 prot_G01307 => Glutamate + Ammonia | chloroplast | 1.4.7.1, 2.6.1.85, 6.3.4.2, 6.3.5.5 | ATTaz_0_5G52130 | -
4-aminobutanoate:2-oxoglutarate aminotransferase (reversible) | Glutamate + Succinate semialdehyde + 0.446751 prot_standard => alpha-Ketoglutarate, 2-Oxoglutarate + H+, proton + 4-Aminobutanoate | chloroplast | 2.6.1.19 | - | -
2-oxoglutaramate amidohydrolase | H2O, water + 2-Oxoglutaramate + 0.0577463 prot_Q8RUF8 => alpha-Ketoglutarate, 2-Oxoglutarate + H+, proton + Ammonia | chloroplast | 3.5.1.111, 3.5.1.3 | At5g12040 | -
2-oxosuccinamate amidohydrolase | H2O, water + 2-Oxosuccinamate + 9.74155 prot_Q8RUF8 => Oxaloacetate + H+, proton + Ammonia | chloroplast | 3.5.1.3 | At5g12040 | -
Asp aminotransferase | Oxaloacetate + L-Alanine + 0.0825482 prot_G00450 => Pyruvate + Aspartate | chloroplast | 2.6.1.12 | ATTaz_0_2G22020 | -
Asp aminotransferase (reversible) | Pyruvate + Aspartate + 0.151783 prot_G00450 => Oxaloacetate + L-Alanine | chloroplast | 2.6.1.12 | ATTaz_0_2G22020 | -
Asp aminotransferase | Oxaloacetate + L-Alanine + 0.00607673 prot_G01188 => Pyruvate + Aspartate | chloroplast | 2.6.1.12 | ATTaz_0_4G39050 | -
Asp aminotransferase (reversible) | Pyruvate + Aspartate + 0.0139394 prot_G01188 => Oxaloacetate + L-Alanine | chloroplast | 2.6.1.12 | ATTaz_0_4G39050 | -
L-Aspartic acid:oxygen oxidoreductase (deaminating) | H2O, water + O2, oxygen + Aspartate + 1.56357 prot_G01323 => Hydrogen peroxide + Oxaloacetate + Ammonia | chloroplast | 1.4.3.16 | ATTaz_0_5G22620 | -
L-aspartate:L-glutamine amido-ligase (AMP-forming) | H2O, water + Adenosine 5-triphosphate + Aspartate + Glutamine + 0.446751 prot_standard => Adenosine 5-monophosphate + Diphosphate, Pyrophosphate + Glutamate + H+, proton + L-Asparagine | chloroplast | 6.3.5.4 | - | -
L-asparagine amidohydrolase | H2O, water + L-Asparagine + 0.446751 prot_standard => Aspartate + Ammonia | chloroplast | 3.5.1.1, 3.5.1.38, 3.5.5.4 | - | -
L-Citrulline:L-aspartate ligase (AMP-forming) | Adenosine 5-triphosphate + Aspartate + L-Citrulline + 0.723137 prot_G01126 => Adenosine 5-monophosphate + Diphosphate, Pyrophosphate + N-(L-Arginino)succinate | chloroplast | 6.3.4.5 | ATTaz_0_4G31920 | -
succinate-semialdehyde:NAD+ oxidoreductase | H2O, water + Succinate semialdehyde + Nicotinamide adenine dinucleotide + 0.446751 prot_standard => Nicotinamide adenine dinucleotide - reduced + Succinate + H+, proton | chloroplast | 1.2.1.16, 1.2.1.24 | - | -
5-phosphoribosylamine:diphosphate phospho-alpha-D-ribosyltransferase (glutamate-amidating) (reversible) | H2O, water + Glutamine + 5-Phosphoribosyl 1-pyrophosphate + 0.00689183 prot_G00493 => Diphosphate, Pyrophosphate + Glutamate + 5-phospho-beta-D-ribosylaminium | chloroplast | 2.4.2.14 | ATTaz_0_2G16740 | -
5-phosphoribosylamine:diphosphate phospho-alpha-D-ribosyltransferase (glutamate-amidating) (reversible) | H2O, water + Glutamine + 5-Phosphoribosyl 1-pyrophosphate + 0.00679554 prot_G01052 => Diphosphate, Pyrophosphate + Glutamate + 5-phospho-beta-D-ribosylaminium | chloroplast | 2.4.2.14 | ATTaz_0_4G41920 | -
5-phosphoribosylamine:diphosphate phospho-alpha-D-ribosyltransferase (glutamate-amidating) (reversible) | H2O, water + Glutamine + 5-Phosphoribosyl 1-pyrophosphate + 0.00647596 prot_G01193 => Diphosphate, Pyrophosphate + Glutamate + 5-phospho-beta-D-ribosylaminium | chloroplast | 2.4.2.14 | ATTaz_0_4G45870 | -
N6-(1,2-dicarboxyethyl)AMP AMP-lyase (fumarate-forming) | adenylo-succinate + 1.85204 prot_G01086 => Adenosine 5-monophosphate + Fumarate | chloroplast | 4.3.2.2 | ATTaz_0_4G25850 | -

Subsystem: Alanine, aspartate and glutamate metabolism